The Consensus Genome-Scale Metabolic Model of Yeast (tkn-tub/bioelectrodynamics): Glycerophospholipid metabolism (part 4 of 4)
Organism: Saccharomyces cerevisiae S288C
472 reactions and 32 genes.

336. PS decarboxylase (1-18:1, 2-18:1), vacuolar membrane, EC 4.1.1.65
   phosphatidyl-L-serine (1-18:1, 2-18:1) -> carbon dioxide + phosphatidylethanolamine (1-18:1, 2-18:1)  (vacuolar membrane)
   Genes: PSD2
   Note: model.S(1658,1179) curated (PR #222)

337. DAG kinase (1-16:0, 2-16:1), ER membrane, EC 2.7.1.174
   H+ + diglyceride (1-16:0, 2-16:1) + CTP -> phosphatidate (1-16:0, 2-16:1) + CDP  (endoplasmic reticulum membrane)
   Genes: DGK1
   Note: model.S(1281,1204) curated (PR #222)

338. CDP-diacylglycerol synthase (1-16:0, 2-16:1), ER membrane, EC 2.7.7.41
   H+ + phosphatidate (1-16:0, 2-16:1) + CTP <-> diphosphate + CDP-diacylglycerol (1-16:0, 2-16:1)  (endoplasmic reticulum membrane)
   Genes: CDS1

339. PS synthase (1-16:0, 2-16:1), ER membrane, EC 2.7.8.8
   CDP-diacylglycerol (1-16:0, 2-16:1) + L-serine -> 2 H+ + CMP + phosphatidyl-L-serine (1-16:0, 2-16:1)  (endoplasmic reticulum membrane)
   Genes: CHO1
   Note: model.S(1281,1138) curated (PR #222)

340. DAG kinase (1-16:1, 2-16:1), ER membrane, EC 2.7.1.174
   H+ + diglyceride (1-16:1, 2-16:1) + CTP -> phosphatidate (1-16:1, 2-16:1) + CDP  (endoplasmic reticulum membrane)
   Genes: DGK1
   Note: model.S(1281,1205) curated (PR #222)

341. CDP-diacylglycerol synthase (1-16:1, 2-16:1), ER membrane, EC 2.7.7.41
   H+ + phosphatidate (1-16:1, 2-16:1) + CTP <-> diphosphate + CDP-diacylglycerol (1-16:1, 2-16:1)  (endoplasmic reticulum membrane)
   Genes: CDS1

342. PS synthase (1-16:1, 2-16:1), ER membrane, EC 2.7.8.8
   CDP-diacylglycerol (1-16:1, 2-16:1) + L-serine -> 2 H+ + CMP + phosphatidyl-L-serine (1-16:1, 2-16:1)  (endoplasmic reticulum membrane)
   Genes: CHO1
   Note: model.S(1281,1139) curated (PR #222)

343. DAG kinase (1-18:0, 2-16:1), ER membrane, EC 2.7.1.174
   H+ + diglyceride (1-18:0, 2-16:1) + CTP -> phosphatidate (1-18:0, 2-16:1) + CDP  (endoplasmic reticulum membrane)
   Genes: DGK1
   Note: model.S(1281,1206) curated (PR #222)

344. CDP-diacylglycerol synthase (1-18:0, 2-16:1), ER membrane, EC 2.7.7.41
   H+ + phosphatidate (1-18:0, 2-16:1) + CTP <-> diphosphate + CDP-diacylglycerol (1-18:0, 2-16:1)  (endoplasmic reticulum membrane)
   Genes: CDS1

345. PS synthase (1-18:0, 2-16:1), ER membrane, EC 2.7.8.8
   CDP-diacylglycerol (1-18:0, 2-16:1) + L-serine -> 2 H+ + CMP + phosphatidyl-L-serine (1-18:0, 2-16:1)  (endoplasmic reticulum membrane)
   Genes: CHO1
   Note: model.S(1281,1140) curated (PR #222)

346. DAG kinase (1-18:1, 2-16:1), ER membrane, EC 2.7.1.174
   H+ + diglyceride (1-18:1, 2-16:1) + CTP -> phosphatidate (1-18:1, 2-16:1) + CDP  (endoplasmic reticulum membrane)
   Genes: DGK1
   Note: model.S(1281,1207) curated (PR #222)

347. CDP-diacylglycerol synthase (1-18:1, 2-16:1), ER membrane, EC 2.7.7.41
   H+ + phosphatidate (1-18:1, 2-16:1) + CTP <-> diphosphate + CDP-diacylglycerol (1-18:1, 2-16:1)  (endoplasmic reticulum membrane)
   Genes: CDS1

348. PS synthase (1-18:1, 2-16:1), ER membrane, EC 2.7.8.8
   CDP-diacylglycerol (1-18:1, 2-16:1) + L-serine -> 2 H+ + CMP + phosphatidyl-L-serine (1-18:1, 2-16:1)  (endoplasmic reticulum membrane)
   Genes: CHO1
   Note: model.S(1281,1141) curated (PR #222)

349. DAG kinase (1-16:0, 2-18:1), ER membrane, EC 2.7.1.174
   H+ + diglyceride (1-16:0, 2-18:1) + CTP -> phosphatidate (1-16:0, 2-18:1) + CDP  (endoplasmic reticulum membrane)
   Genes: DGK1
   Note: model.S(1281,1208) curated (PR #222)

350. CDP-diacylglycerol synthase (1-16:0, 2-18:1), ER membrane, EC 2.7.7.41
   H+ + phosphatidate (1-16:0, 2-18:1) + CTP <-> diphosphate + CDP-diacylglycerol (1-16:0, 2-18:1)  (endoplasmic reticulum membrane)
   Genes: CDS1

351. PS synthase (1-16:0, 2-18:1), ER membrane, EC 2.7.8.8
   CDP-diacylglycerol (1-16:0, 2-18:1) + L-serine -> 2 H+ + CMP + phosphatidyl-L-serine (1-16:0, 2-18:1)  (endoplasmic reticulum membrane)
   Genes: CHO1
   Note: model.S(1281,1142) curated (PR #222)

352. DAG kinase (1-16:1, 2-18:1), ER membrane, EC 2.7.1.174
   H+ + diglyceride (1-16:1, 2-18:1) + CTP -> phosphatidate (1-16:1, 2-18:1) + CDP  (endoplasmic reticulum membrane)
   Genes: DGK1
   Note: model.S(1281,1209) curated (PR #222)

353. CDP-diacylglycerol synthase (1-16:1, 2-18:1), ER membrane, EC 2.7.7.41
   H+ + phosphatidate (1-16:1, 2-18:1) + CTP <-> diphosphate + CDP-diacylglycerol (1-16:1, 2-18:1)  (endoplasmic reticulum membrane)
   Genes: CDS1

354. PS synthase (1-16:1, 2-18:1), ER membrane, EC 2.7.8.8
   CDP-diacylglycerol (1-16:1, 2-18:1) + L-serine -> 2 H+ + CMP + phosphatidyl-L-serine (1-16:1, 2-18:1)  (endoplasmic reticulum membrane)
   Genes: CHO1
   Note: model.S(1281,1143) curated (PR #222)

355. DAG kinase (1-18:0, 2-18:1), ER membrane, EC 2.7.1.174
   H+ + diglyceride (1-18:0, 2-18:1) + CTP -> phosphatidate (1-18:0, 2-18:1) + CDP  (endoplasmic reticulum membrane)
   Genes: DGK1
   Note: model.S(1281,1210) curated (PR #222)

356. CDP-diacylglycerol synthase (1-18:0, 2-18:1), ER membrane, EC 2.7.7.41
   H+ + phosphatidate (1-18:0, 2-18:1) + CTP <-> diphosphate + CDP-diacylglycerol (1-18:0, 2-18:1)  (endoplasmic reticulum membrane)
   Genes: CDS1

357. PS synthase (1-18:0, 2-18:1), ER membrane, EC 2.7.8.8
   CDP-diacylglycerol (1-18:0, 2-18:1) + L-serine -> 2 H+ + CMP + phosphatidyl-L-serine (1-18:0, 2-18:1)  (endoplasmic reticulum membrane)
   Genes: CHO1
   Note: model.S(1281,1144) curated (PR #222)

358. DAG kinase (1-18:1, 2-18:1), ER membrane, EC 2.7.1.174
   H+ + diglyceride (1-18:1, 2-18:1) + CTP -> phosphatidate (1-18:1, 2-18:1) + CDP  (endoplasmic reticulum membrane)
   Genes: DGK1
   Note: model.S(1281,1211) curated (PR #222)

359. CDP-diacylglycerol synthase (1-18:1, 2-18:1), ER membrane, EC 2.7.7.41
   H+ + phosphatidate (1-18:1, 2-18:1) + CTP <-> diphosphate + CDP-diacylglycerol (1-18:1, 2-18:1)  (endoplasmic reticulum membrane)
   Genes: CDS1

360. PS synthase (1-18:1, 2-18:1), ER membrane, EC 2.7.8.8
   CDP-diacylglycerol (1-18:1, 2-18:1) + L-serine -> 2 H+ + CMP + phosphatidyl-L-serine (1-18:1, 2-18:1)  (endoplasmic reticulum membrane)
   Genes: CHO1
   Note: model.S(1281,1145) curated (PR #222)

361. ethanolaminephosphotransferase (1-16:0, 2-16:1), ER membrane, EC 2.7.8.1, 2.7.8.2
   diglyceride (1-16:0, 2-16:1) + CDP-ethanolamine -> H+ + CMP + phosphatidylethanolamine (1-16:0, 2-16:1)  (endoplasmic reticulum membrane)
   Genes: EPT1

362. PE methyltransferase (1-16:0, 2-16:1), ER membrane, EC 2.1.1.17, 2.1.1.71
   phosphatidylethanolamine (1-16:0, 2-16:1) + S-adenosyl-L-methionine -> H+ + S-adenosyl-L-homocysteine + phosphatidyl-N-methylethanolamine (1-16:0, 2-16:1)  (endoplasmic reticulum membrane)
   Genes: CHO2

363. phosphatidyl-N-methylethanolamine methyltransferase (1-16:0, 2-16:1), ER membrane, EC 2.1.1.17, 2.1.1.71
   S-adenosyl-L-methionine + phosphatidyl-N-methylethanolamine (1-16:0, 2-16:1) -> H+ + S-adenosyl-L-homocysteine + phosphatidyl-N,N-dimethylethanolamine (1-16:0, 2-16:1)  (endoplasmic reticulum membrane)
   Genes: OPI3

364. phosphatidyl-N,N-dimethylethanolamine methyltransferase (1-16:0, 2-16:1), ER membrane, EC 2.1.1.17, 2.1.1.71
   S-adenosyl-L-methionine + phosphatidyl-N,N-dimethylethanolamine (1-16:0, 2-16:1) -> H+ + S-adenosyl-L-homocysteine + phosphatidylcholine (1-16:0, 2-16:1)  (endoplasmic reticulum membrane)
   Genes: OPI3

365. PC phospholipase B (1-16:0, 2-16:1), ER membrane, EC 3.1.1.5
   H2O + phosphatidylcholine (1-16:0, 2-16:1) -> H+ + palmitoleate + 1-acylglycerophosphocholine (16:0)  (endoplasmic reticulum membrane)
   Genes: NTE1

366. LPC phospholipase B (16:0), ER membrane, EC 3.1.1.5
   H2O + 1-acylglycerophosphocholine (16:0) -> H+ + palmitate + sn-glycero-3-phosphocholine  (endoplasmic reticulum membrane)
   Genes: NTE1

367. ethanolaminephosphotransferase (1-16:1, 2-16:1), ER membrane, EC 2.7.8.1, 2.7.8.2
   diglyceride (1-16:1, 2-16:1) + CDP-ethanolamine -> H+ + CMP + phosphatidylethanolamine (1-16:1, 2-16:1)  (endoplasmic reticulum membrane)
   Genes: EPT1

368. PE methyltransferase (1-16:1, 2-16:1), ER membrane, EC 2.1.1.17, 2.1.1.71
   S-adenosyl-L-methionine + phosphatidylethanolamine (1-16:1, 2-16:1) -> H+ + S-adenosyl-L-homocysteine + phosphatidyl-N-methylethanolamine (1-16:1, 2-16:1)  (endoplasmic reticulum membrane)
   Genes: CHO2

369. phosphatidyl-N-methylethanolamine methyltransferase (1-16:1, 2-16:1), ER membrane, EC 2.1.1.17, 2.1.1.71
   S-adenosyl-L-methionine + phosphatidyl-N-methylethanolamine (1-16:1, 2-16:1) -> H+ + S-adenosyl-L-homocysteine + phosphatidyl-N,N-dimethylethanolamine (1-16:1, 2-16:1)  (endoplasmic reticulum membrane)
   Genes: OPI3

370. phosphatidyl-N,N-dimethylethanolamine methyltransferase (1-16:1, 2-16:1), ER membrane, EC 2.1.1.17, 2.1.1.71
   S-adenosyl-L-methionine + phosphatidyl-N,N-dimethylethanolamine (1-16:1, 2-16:1) -> H+ + S-adenosyl-L-homocysteine + phosphatidylcholine (1-16:1, 2-16:1)  (endoplasmic reticulum membrane)
   Genes: OPI3

371. PC phospholipase B (1-16:1, 2-16:1), ER membrane, EC 3.1.1.5
   H2O + phosphatidylcholine (1-16:1, 2-16:1) -> H+ + palmitoleate + 1-acylglycerophosphocholine (16:1)  (endoplasmic reticulum membrane)
   Genes: NTE1

372. LPC phospholipase B (16:1), ER membrane, EC 3.1.1.5
   H2O + 1-acylglycerophosphocholine (16:1) -> H+ + palmitoleate + sn-glycero-3-phosphocholine  (endoplasmic reticulum membrane)
   Genes: NTE1

373. ethanolaminephosphotransferase (1-18:0, 2-16:1), ER membrane, EC 2.7.8.1, 2.7.8.2
   diglyceride (1-18:0, 2-16:1) + CDP-ethanolamine -> H+ + CMP + phosphatidylethanolamine (1-18:0, 2-16:1)  (endoplasmic reticulum membrane)
   Genes: EPT1

374. PE methyltransferase (1-18:0, 2-16:1), ER membrane, EC 2.1.1.17, 2.1.1.71
   S-adenosyl-L-methionine + phosphatidylethanolamine (1-18:0, 2-16:1) -> H+ + S-adenosyl-L-homocysteine + phosphatidyl-N-methylethanolamine (1-18:0, 2-16:1)  (endoplasmic reticulum membrane)
   Genes: CHO2

375. phosphatidyl-N-methylethanolamine methyltransferase (1-18:0, 2-16:1), ER membrane, EC 2.1.1.17, 2.1.1.71
   S-adenosyl-L-methionine + phosphatidyl-N-methylethanolamine (1-18:0, 2-16:1) -> H+ + S-adenosyl-L-homocysteine + phosphatidyl-N,N-dimethylethanolamine (1-18:0, 2-16:1)  (endoplasmic reticulum membrane)
   Genes: OPI3

376. phosphatidyl-N,N-dimethylethanolamine methyltransferase (1-18:0, 2-16:1), ER membrane, EC 2.1.1.17, 2.1.1.71
   S-adenosyl-L-methionine + phosphatidyl-N,N-dimethylethanolamine (1-18:0, 2-16:1) -> H+ + S-adenosyl-L-homocysteine + phosphatidylcholine (1-18:0, 2-16:1)  (endoplasmic reticulum membrane)
   Genes: OPI3

377. PC phospholipase B (1-18:0, 2-16:1), ER membrane, EC 3.1.1.5
   H2O + phosphatidylcholine (1-18:0, 2-16:1) -> H+ + palmitoleate + 1-acylglycerophosphocholine (18:0)  (endoplasmic reticulum membrane)
   Genes: NTE1

378. LPC phospholipase B (18:0), ER membrane, EC 3.1.1.5
   H2O + 1-acylglycerophosphocholine (18:0) -> H+ + stearate + sn-glycero-3-phosphocholine  (endoplasmic reticulum membrane)
   Genes: NTE1

379. ethanolaminephosphotransferase (1-18:1, 2-16:1), ER membrane, EC 2.7.8.1, 2.7.8.2
   diglyceride (1-18:1, 2-16:1) + CDP-ethanolamine -> H+ + CMP + phosphatidylethanolamine (1-18:1, 2-16:1)  (endoplasmic reticulum membrane)
   Genes: EPT1

380. PE methyltransferase (1-18:1, 2-16:1), ER membrane, EC 2.1.1.17, 2.1.1.71
   S-adenosyl-L-methionine + phosphatidylethanolamine (1-18:1, 2-16:1) -> H+ + S-adenosyl-L-homocysteine + phosphatidyl-N-methylethanolamine (1-18:1, 2-16:1)  (endoplasmic reticulum membrane)
   Genes: CHO2

381. phosphatidyl-N-methylethanolamine methyltransferase (1-18:1, 2-16:1), ER membrane, EC 2.1.1.17, 2.1.1.71
   S-adenosyl-L-methionine + phosphatidyl-N-methylethanolamine (1-18:1, 2-16:1) -> H+ + S-adenosyl-L-homocysteine + phosphatidyl-N,N-dimethylethanolamine (1-18:1, 2-16:1)  (endoplasmic reticulum membrane)
   Genes: OPI3

382. phosphatidyl-N,N-dimethylethanolamine methyltransferase (1-18:1, 2-16:1), ER membrane, EC 2.1.1.17, 2.1.1.71
   S-adenosyl-L-methionine + phosphatidyl-N,N-dimethylethanolamine (1-18:1, 2-16:1) -> H+ + S-adenosyl-L-homocysteine + phosphatidylcholine (1-18:1, 2-16:1)  (endoplasmic reticulum membrane)
   Genes: OPI3

383. PC phospholipase B (1-18:1, 2-16:1), ER membrane, EC 3.1.1.5
   H2O + phosphatidylcholine (1-18:1, 2-16:1) -> H+ + palmitoleate + 1-acylglycerophosphocholine (18:1)  (endoplasmic reticulum membrane)
   Genes: NTE1

384. LPC phospholipase B (18:1), ER membrane, EC 3.1.1.5
   H2O + 1-acylglycerophosphocholine (18:1) -> H+ + oleate + sn-glycero-3-phosphocholine  (endoplasmic reticulum membrane)
   Genes: NTE1

385. ethanolaminephosphotransferase (1-16:0, 2-18:1), ER membrane, EC 2.7.8.1, 2.7.8.2
   diglyceride (1-16:0, 2-18:1) + CDP-ethanolamine -> H+ + CMP + phosphatidylethanolamine (1-16:0, 2-18:1)  (endoplasmic reticulum membrane)
   Genes: EPT1

386. PE methyltransferase (1-16:0, 2-18:1), ER membrane, EC 2.1.1.17, 2.1.1.71
   S-adenosyl-L-methionine + phosphatidylethanolamine (1-16:0, 2-18:1) -> H+ + S-adenosyl-L-homocysteine + phosphatidyl-N-methylethanolamine (1-16:0, 2-18:1)  (endoplasmic reticulum membrane)
   Genes: CHO2

387. phosphatidyl-N-methylethanolamine methyltransferase (1-16:0, 2-18:1), ER membrane, EC 2.1.1.17, 2.1.1.71
   S-adenosyl-L-methionine + phosphatidyl-N-methylethanolamine (1-16:0, 2-18:1) -> H+ + S-adenosyl-L-homocysteine + phosphatidyl-N,N-dimethylethanolamine (1-16:0, 2-18:1)  (endoplasmic reticulum membrane)
   Genes: OPI3

388. phosphatidyl-N,N-dimethylethanolamine methyltransferase (1-16:0, 2-18:1), ER membrane, EC 2.1.1.17, 2.1.1.71
   S-adenosyl-L-methionine + phosphatidyl-N,N-dimethylethanolamine (1-16:0, 2-18:1) -> H+ + S-adenosyl-L-homocysteine + phosphatidylcholine (1-16:0, 2-18:1)  (endoplasmic reticulum membrane)
   Genes: OPI3

389. PC phospholipase B (1-16:0, 2-18:1), ER membrane, EC 3.1.1.5
   H2O + phosphatidylcholine (1-16:0, 2-18:1) -> H+ + oleate + 1-acylglycerophosphocholine (16:0)  (endoplasmic reticulum membrane)
   Genes: NTE1

390. ethanolaminephosphotransferase (1-16:1, 2-18:1), ER membrane, EC 2.7.8.1, 2.7.8.2
   diglyceride (1-16:1, 2-18:1) + CDP-ethanolamine -> H+ + CMP + phosphatidylethanolamine (1-16:1, 2-18:1)  (endoplasmic reticulum membrane)
   Genes: EPT1

391. PE methyltransferase (1-16:1, 2-18:1), ER membrane, EC 2.1.1.17, 2.1.1.71
   S-adenosyl-L-methionine + phosphatidylethanolamine (1-16:1, 2-18:1) -> H+ + S-adenosyl-L-homocysteine + phosphatidyl-N-methylethanolamine (1-16:1, 2-18:1)  (endoplasmic reticulum membrane)
   Genes: CHO2

392. phosphatidyl-N-methylethanolamine methyltransferase (1-16:1, 2-18:1), ER membrane, EC 2.1.1.17, 2.1.1.71
   S-adenosyl-L-methionine + phosphatidyl-N-methylethanolamine (1-16:1, 2-18:1) -> H+ + S-adenosyl-L-homocysteine + phosphatidyl-N,N-dimethylethanolamine (1-16:1, 2-18:1)  (endoplasmic reticulum membrane)
   Genes: OPI3

393. phosphatidyl-N,N-dimethylethanolamine methyltransferase (1-16:1, 2-18:1), ER membrane, EC 2.1.1.17, 2.1.1.71
   S-adenosyl-L-methionine + phosphatidyl-N,N-dimethylethanolamine (1-16:1, 2-18:1) -> H+ + S-adenosyl-L-homocysteine + phosphatidylcholine (1-16:1, 2-18:1)  (endoplasmic reticulum membrane)
   Genes: OPI3

394. PC phospholipase B (1-16:1, 2-18:1), ER membrane, EC 3.1.1.5
   H2O + phosphatidylcholine (1-16:1, 2-18:1) -> H+ + oleate + 1-acylglycerophosphocholine (16:1)  (endoplasmic reticulum membrane)
   Genes: NTE1

395. ethanolaminephosphotransferase (1-18:0, 2-18:1), ER membrane, EC 2.7.8.1, 2.7.8.2
   diglyceride (1-18:0, 2-18:1) + CDP-ethanolamine -> H+ + CMP + phosphatidylethanolamine (1-18:0, 2-18:1)  (endoplasmic reticulum membrane)
   Genes: EPT1

396. PE methyltransferase (1-18:0, 2-18:1), ER membrane, EC 2.1.1.17, 2.1.1.71
   S-adenosyl-L-methionine + phosphatidylethanolamine (1-18:0, 2-18:1) -> H+ + S-adenosyl-L-homocysteine + phosphatidyl-N-methylethanolamine (1-18:0, 2-18:1)  (endoplasmic reticulum membrane)
   Genes: CHO2

397. phosphatidyl-N-methylethanolamine methyltransferase (1-18:0, 2-18:1), ER membrane, EC 2.1.1.17, 2.1.1.71
   S-adenosyl-L-methionine + phosphatidyl-N-methylethanolamine (1-18:0, 2-18:1) -> H+ + S-adenosyl-L-homocysteine + phosphatidyl-N,N-dimethylethanolamine (1-18:0, 2-18:1)  (endoplasmic reticulum membrane)
   Genes: OPI3

398. phosphatidyl-N,N-dimethylethanolamine methyltransferase (1-18:0, 2-18:1), ER membrane, EC 2.1.1.17, 2.1.1.71
   S-adenosyl-L-methionine + phosphatidyl-N,N-dimethylethanolamine (1-18:0, 2-18:1) -> H+ + S-adenosyl-L-homocysteine + phosphatidylcholine (1-18:0, 2-18:1)  (endoplasmic reticulum membrane)
   Genes: OPI3

399. PC phospholipase B (1-18:0, 2-18:1), ER membrane, EC 3.1.1.5
   H2O + phosphatidylcholine (1-18:0, 2-18:1) -> H+ + oleate + 1-acylglycerophosphocholine (18:0)  (endoplasmic reticulum membrane)
   Genes: NTE1

400. ethanolaminephosphotransferase (1-18:1, 2-18:1), ER membrane, EC 2.7.8.1, 2.7.8.2
   diglyceride (1-18:1, 2-18:1) + CDP-ethanolamine -> H+ + CMP + phosphatidylethanolamine (1-18:1, 2-18:1)  (endoplasmic reticulum membrane)
   Genes: EPT1

401. PE methyltransferase (1-18:1, 2-18:1), ER membrane, EC 2.1.1.17, 2.1.1.71
   S-adenosyl-L-methionine + phosphatidylethanolamine (1-18:1, 2-18:1) -> H+ + S-adenosyl-L-homocysteine + phosphatidyl-N-methylethanolamine (1-18:1, 2-18:1)  (endoplasmic reticulum membrane)
   Genes: CHO2

402. phosphatidyl-N-methylethanolamine methyltransferase (1-18:1, 2-18:1), ER membrane, EC 2.1.1.17, 2.1.1.71
   S-adenosyl-L-methionine + phosphatidyl-N-methylethanolamine (1-18:1, 2-18:1) -> H+ + S-adenosyl-L-homocysteine + phosphatidyl-N,N-dimethylethanolamine (1-18:1, 2-18:1)  (endoplasmic reticulum membrane)
   Genes: OPI3

403. phosphatidyl-N,N-dimethylethanolamine methyltransferase (1-18:1, 2-18:1), ER membrane, EC 2.1.1.17, 2.1.1.71
   S-adenosyl-L-methionine + phosphatidyl-N,N-dimethylethanolamine (1-18:1, 2-18:1) -> H+ + S-adenosyl-L-homocysteine + phosphatidylcholine (1-18:1, 2-18:1)  (endoplasmic reticulum membrane)
   Genes: OPI3

404. PC phospholipase B (1-18:1, 2-18:1), ER membrane, EC 3.1.1.5
   H2O + phosphatidylcholine (1-18:1, 2-18:1) -> H+ + oleate + 1-acylglycerophosphocholine (18:1)  (endoplasmic reticulum membrane)
   Genes: NTE1

405. cholinephosphotransferase (1-16:0, 2-16:1), ER membrane, EC 2.7.8.1, 2.7.8.2
   diglyceride (1-16:0, 2-16:1) + CDP-choline -> H+ + CMP + phosphatidylcholine (1-16:0, 2-16:1)  (endoplasmic reticulum membrane)
   Genes: EPT1 or CPT1

406. cholinephosphotransferase (1-16:1, 2-16:1), ER membrane, EC 2.7.8.1, 2.7.8.2
   diglyceride (1-16:1, 2-16:1) + CDP-choline -> H+ + CMP + phosphatidylcholine (1-16:1, 2-16:1)  (endoplasmic reticulum membrane)
   Genes: EPT1 or CPT1

407. cholinephosphotransferase (1-18:0, 2-16:1), ER membrane, EC 2.7.8.1, 2.7.8.2
   diglyceride (1-18:0, 2-16:1) + CDP-choline -> H+ + CMP + phosphatidylcholine (1-18:0, 2-16:1)  (endoplasmic reticulum membrane)
   Genes: EPT1 or CPT1

408. cholinephosphotransferase (1-18:1, 2-16:1), ER membrane, EC 2.7.8.1, 2.7.8.2
   diglyceride (1-18:1, 2-16:1) + CDP-choline -> H+ + CMP + phosphatidylcholine (1-18:1, 2-16:1)  (endoplasmic reticulum membrane)
   Genes: EPT1 or CPT1

409. cholinephosphotransferase (1-16:0, 2-18:1), ER membrane, EC 2.7.8.1, 2.7.8.2
   diglyceride (1-16:0, 2-18:1) + CDP-choline -> H+ + CMP + phosphatidylcholine (1-16:0, 2-18:1)  (endoplasmic reticulum membrane)
   Genes: EPT1 or CPT1

410. cholinephosphotransferase (1-16:1, 2-18:1), ER membrane, EC 2.7.8.1, 2.7.8.2
   diglyceride (1-16:1, 2-18:1) + CDP-choline -> H+ + CMP + phosphatidylcholine (1-16:1, 2-18:1)  (endoplasmic reticulum membrane)
   Genes: EPT1 or CPT1

411. cholinephosphotransferase (1-18:0, 2-18:1), ER membrane, EC 2.7.8.1, 2.7.8.2
   diglyceride (1-18:0, 2-18:1) + CDP-choline -> H+ + CMP + phosphatidylcholine (1-18:0, 2-18:1)  (endoplasmic reticulum membrane)
   Genes: EPT1 or CPT1

412. cholinephosphotransferase (1-18:1, 2-18:1), ER membrane, EC 2.7.8.1, 2.7.8.2
   diglyceride (1-18:1, 2-18:1) + CDP-choline -> H+ + CMP + phosphatidylcholine (1-18:1, 2-18:1)  (endoplasmic reticulum membrane)
   Genes: EPT1 or CPT1

413. PC phospholipase B (1-16:0, 2-16:1), cell envelope, EC 3.1.1.5
   phosphatidylcholine (1-16:0, 2-16:1) + H2O -> H+ + 1-acylglycerophosphocholine (16:0) + palmitoleate  (cell envelope)
   Genes: PLB1

414. LPC phospholipase B (16:0), cell envelope, EC 3.1.1.5
   H2O + 1-acylglycerophosphocholine (16:0) -> H+ + sn-glycero-3-phosphocholine + palmitate  (cell envelope)
   Genes: PLB1

415. PC phospholipase B (1-16:1, 2-16:1), cell envelope, EC 3.1.1.5
   H2O + phosphatidylcholine (1-16:1, 2-16:1) -> H+ + palmitoleate + 1-acylglycerophosphocholine (16:1)  (cell envelope)
   Genes: PLB1

416. LPC phospholipase B (16:1), cell envelope, EC 3.1.1.5
   H2O + 1-acylglycerophosphocholine (16:1) -> H+ + sn-glycero-3-phosphocholine + palmitoleate  (cell envelope)
   Genes: PLB1

417. PC phospholipase B (1-18:0, 2-16:1), cell envelope, EC 3.1.1.5
   H2O + phosphatidylcholine (1-18:0, 2-16:1) -> H+ + palmitoleate + 1-acylglycerophosphocholine (18:0)  (cell envelope)
   Genes: PLB1

418. LPC phospholipase B (18:0), cell envelope, EC 3.1.1.5
   H2O + 1-acylglycerophosphocholine (18:0) -> H+ + sn-glycero-3-phosphocholine + stearate  (cell envelope)
   Genes: PLB1

419. PC phospholipase B (1-18:1, 2-16:1), cell envelope, EC 3.1.1.5
   H2O + phosphatidylcholine (1-18:1, 2-16:1) -> H+ + palmitoleate + 1-acylglycerophosphocholine (18:1)  (cell envelope)
   Genes: PLB1

420. LPC phospholipase B (18:1), cell envelope, EC 3.1.1.5
   H2O + 1-acylglycerophosphocholine (18:1) -> H+ + sn-glycero-3-phosphocholine + oleate  (cell envelope)
   Genes: PLB1

421. PC phospholipase B (1-16:0, 2-18:1), cell envelope, EC 3.1.1.5
   H2O + phosphatidylcholine (1-16:0, 2-18:1) -> H+ + 1-acylglycerophosphocholine (16:0) + oleate  (cell envelope)
   Genes: PLB1

422. PC phospholipase B (1-16:1, 2-18:1), cell envelope, EC 3.1.1.5
   H2O + phosphatidylcholine (1-16:1, 2-18:1) -> H+ + 1-acylglycerophosphocholine (16:1) + oleate  (cell envelope)
   Genes: PLB1

423. PC phospholipase B (1-18:0, 2-18:1), cell envelope, EC 3.1.1.5
   H2O + phosphatidylcholine (1-18:0, 2-18:1) -> H+ + 1-acylglycerophosphocholine (18:0) + oleate  (cell envelope)
   Genes: PLB1

424. PC phospholipase B (1-18:1, 2-18:1), cell envelope, EC 3.1.1.5
   H2O + phosphatidylcholine (1-18:1, 2-18:1) -> H+ + 1-acylglycerophosphocholine (18:1) + oleate  (cell envelope)
   Genes: PLB1

425. PE phospholipase B (1-16:0, 2-16:1), cell envelope, EC 3.1.1.5
   H2O + phosphatidylethanolamine (1-16:0, 2-16:1) -> H+ + palmitoleate + 1-acylglycerophosphoethanolamine (16:0)  (cell envelope)
   Genes: PLB2 or PLB1

426. LPE phospholipase B (16:0), cell envelope, EC 3.1.1.5
   H2O + 1-acylglycerophosphoethanolamine (16:0) -> H+ + palmitate + sn-glycero-3-phosphoethanolamine  (cell envelope)
   Genes: PLB2 or PLB1

427. PE phospholipase B (1-16:1, 2-16:1), cell envelope, EC 3.1.1.5
   H2O + phosphatidylethanolamine (1-16:1, 2-16:1) -> H+ + palmitoleate + 1-acylglycerophosphoethanolamine (16:1)  (cell envelope)
   Genes: PLB2 or PLB1

428. LPE phospholipase B (16:1), cell envelope, EC 3.1.1.5
   H2O + 1-acylglycerophosphoethanolamine (16:1) -> H+ + palmitoleate + sn-glycero-3-phosphoethanolamine  (cell envelope)
   Genes: PLB2 or PLB1

429. PE phospholipase B (1-18:0, 2-16:1), cell envelope, EC 3.1.1.5
   H2O + phosphatidylethanolamine (1-18:0, 2-16:1) -> H+ + palmitoleate + 1-acylglycerophosphoethanolamine (18:0)  (cell envelope)
   Genes: PLB2 or PLB1

430. LPE phospholipase B (18:0), cell envelope, EC 3.1.1.5
   H2O + 1-acylglycerophosphoethanolamine (18:0) -> H+ + stearate + sn-glycero-3-phosphoethanolamine  (cell envelope)
   Genes: PLB2 or PLB1

431. PE phospholipase B (1-18:1, 2-16:1), cell envelope, EC 3.1.1.5
   H2O + phosphatidylethanolamine (1-18:1, 2-16:1) -> H+ + palmitoleate + 1-acylglycerophosphoethanolamine (18:1)  (cell envelope)
   Genes: PLB2 or PLB1

432. LPE phospholipase B (18:1), cell envelope, EC 3.1.1.5
   H2O + 1-acylglycerophosphoethanolamine (18:1) -> H+ + oleate + sn-glycero-3-phosphoethanolamine  (cell envelope)
   Genes: PLB2 or PLB1

433. PE phospholipase B (1-16:0, 2-18:1), cell envelope, EC 3.1.1.5
   H2O + phosphatidylethanolamine (1-16:0, 2-18:1) -> H+ + oleate + 1-acylglycerophosphoethanolamine (16:0)  (cell envelope)
   Genes: PLB2 or PLB1

434. PE phospholipase B (1-16:1, 2-18:1), cell envelope, EC 3.1.1.5
   H2O + phosphatidylethanolamine (1-16:1, 2-18:1) -> H+ + oleate + 1-acylglycerophosphoethanolamine (16:1)  (cell envelope)
   Genes: PLB2 or PLB1

435. PE phospholipase B (1-18:0, 2-18:1), cell envelope, EC 3.1.1.5
   H2O + phosphatidylethanolamine (1-18:0, 2-18:1) -> H+ + oleate + 1-acylglycerophosphoethanolamine (18:0)  (cell envelope)
   Genes: PLB2 or PLB1

436. PE phospholipase B (1-18:1, 2-18:1), cell envelope, EC 3.1.1.5
   H2O + phosphatidylethanolamine (1-18:1, 2-18:1) -> H+ + oleate + 1-acylglycerophosphoethanolamine (18:1)  (cell envelope)
   Genes: PLB2 or PLB1

437. PS phospholipase B (1-16:0, 2-16:1), cell envelope, EC 3.1.1.5
   H2O + phosphatidyl-L-serine (1-16:0, 2-16:1) -> H+ + palmitoleate + 1-acylglycerophosphoserine (16:0)  (cell envelope)
   Genes: PLB2 or PLB3

438. LPS phospholipase B (16:0), cell envelope, EC 3.1.1.5
   H2O + 1-acylglycerophosphoserine (16:0) -> H+ + palmitate + sn-glycero-3-phosphoserine  (cell envelope)
   Genes: PLB2 or PLB3

439. PS phospholipase B (1-16:1, 2-16:1), cell envelope, EC 3.1.1.5
   H2O + phosphatidyl-L-serine (1-16:1, 2-16:1) -> H+ + palmitoleate + 1-acylglycerophosphoserine (16:1)  (cell envelope)
   Genes: PLB2 or PLB3

440. LPS phospholipase B (16:1), cell envelope, EC 3.1.1.5
   H2O + 1-acylglycerophosphoserine (16:1) -> H+ + palmitoleate + sn-glycero-3-phosphoserine  (cell envelope)
   Genes: PLB2 or PLB3

441. PS phospholipase B (1-18:0, 2-16:1), cell envelope, EC 3.1.1.5
   H2O + phosphatidyl-L-serine (1-18:0, 2-16:1) -> H+ + palmitoleate + 1-acylglycerophosphoserine (18:0)  (cell envelope)
   Genes: PLB2 or PLB3

442. LPS phospholipase B (18:0), cell envelope, EC 3.1.1.5
   H2O + 1-acylglycerophosphoserine (18:0) -> H+ + stearate + sn-glycero-3-phosphoserine  (cell envelope)
   Genes: PLB2 or PLB3

443. PS phospholipase B (1-18:1, 2-16:1), cell envelope, EC 3.1.1.5
   H2O + phosphatidyl-L-serine (1-18:1, 2-16:1) -> H+ + palmitoleate + 1-acylglycerophosphoserine (18:1)  (cell envelope)
   Genes: PLB2 or PLB3

444. LPS phospholipase B (18:1), cell envelope, EC 3.1.1.5
   H2O + 1-acylglycerophosphoserine (18:1) -> H+ + oleate + sn-glycero-3-phosphoserine  (cell envelope)
   Genes: PLB2 or PLB3

445. PS phospholipase B (1-16:0, 2-18:1), cell envelope, EC 3.1.1.5
   H2O + phosphatidyl-L-serine (1-16:0, 2-18:1) -> H+ + oleate + 1-acylglycerophosphoserine (16:0)  (cell envelope)
   Genes: PLB2 or PLB3

446. PS phospholipase B (1-16:1, 2-18:1), cell envelope, EC 3.1.1.5
   H2O + phosphatidyl-L-serine (1-16:1, 2-18:1) -> H+ + oleate + 1-acylglycerophosphoserine (16:1)  (cell envelope)
   Genes: PLB2 or PLB3

447. PS phospholipase B (1-18:0, 2-18:1), cell envelope, EC 3.1.1.5
   H2O + phosphatidyl-L-serine (1-18:0, 2-18:1) -> H+ + oleate + 1-acylglycerophosphoserine (18:0)  (cell envelope)
   Genes: PLB2 or PLB3

448. PS phospholipase B (1-18:1, 2-18:1), cell envelope, EC 3.1.1.5
   H2O + phosphatidyl-L-serine (1-18:1, 2-18:1) -> H+ + oleate + 1-acylglycerophosphoserine (18:1)  (cell envelope)
   Genes: PLB2 or PLB3

449. PI phospholipase B (1-16:0, 2-16:1), cell envelope, EC 3.1.1.5
   1-phosphatidyl-1D-myo-inositol (1-16:0, 2-16:1) + H2O -> H+ + palmitoleate + 1-acylglycerophosphoinositol (16:0)  (cell envelope)
   Genes: PLB3

450. LPI phospholipase B (16:0), cell envelope, EC 3.1.1.5
   H2O + 1-acylglycerophosphoinositol (16:0) -> 2 H+ + palmitate + 1-(sn-glycero-3-phospho)-1D-myo-inositol  (cell envelope)
   Genes: PLB3
   Note: model.S(600,1752) curated (PR #222)

451. PI phospholipase B (1-16:1, 2-16:1), cell envelope, EC 3.1.1.5
   1-phosphatidyl-1D-myo-inositol (1-16:1, 2-16:1) + H2O -> H+ + palmitoleate + 1-acylglycerophosphoinositol (16:1)  (cell envelope)
   Genes: PLB3

452. LPI phospholipase B (16:1), cell envelope, EC 3.1.1.5
   H2O + 1-acylglycerophosphoinositol (16:1) -> 2 H+ + palmitoleate + 1-(sn-glycero-3-phospho)-1D-myo-inositol  (cell envelope)
   Genes: PLB3
   Note: model.S(600,1753) curated (PR #222)

453. PI phospholipase B (1-18:0, 2-16:1), cell envelope, EC 3.1.1.5
   1-phosphatidyl-1D-myo-inositol (1-18:0, 2-16:1) + H2O -> H+ + palmitoleate + 1-acylglycerophosphoinositol (18:0)  (cell envelope)
   Genes: PLB3

454. LPI phospholipase B (18:0), cell envelope, EC 3.1.1.5
   H2O + 1-acylglycerophosphoinositol (18:0) -> 2 H+ + stearate + 1-(sn-glycero-3-phospho)-1D-myo-inositol  (cell envelope)
   Genes: PLB3
   Note: model.S(600,1754) curated (PR #222)

455. PI phospholipase B (1-18:1, 2-16:1), cell envelope, EC 3.1.1.5
   1-phosphatidyl-1D-myo-inositol (1-18:1, 2-16:1) + H2O -> H+ + palmitoleate + 1-acylglycerophosphoinositol (18:1)  (cell envelope)
   Genes: PLB3

456. LPI phospholipase B (18:1), cell envelope, EC 3.1.1.5
   H2O + 1-acylglycerophosphoinositol (18:1) -> 2 H+ + oleate + 1-(sn-glycero-3-phospho)-1D-myo-inositol  (cell envelope)
   Genes: PLB3
   Note: model.S(600,1755) curated (PR #222)

457. PI phospholipase B (1-16:0, 2-18:1), cell envelope, EC 3.1.1.5
   1-phosphatidyl-1D-myo-inositol (1-16:0, 2-18:1) + H2O -> H+ + oleate + 1-acylglycerophosphoinositol (16:0)  (cell envelope)
   Genes: PLB3

458. PI phospholipase B (1-16:1, 2-18:1), cell envelope, EC 3.1.1.5
   1-phosphatidyl-1D-myo-inositol (1-16:1, 2-18:1) + H2O -> H+ + oleate + 1-acylglycerophosphoinositol (16:1)  (cell envelope)
   Genes: PLB3

459. PI phospholipase B (1-18:0, 2-18:1), cell envelope, EC 3.1.1.5
   1-phosphatidyl-1D-myo-inositol (1-18:0, 2-18:1) + H2O -> H+ + oleate + 1-acylglycerophosphoinositol (18:0)  (cell envelope)
   Genes: PLB3

460. PI phospholipase B (1-18:1, 2-18:1), cell envelope, EC 3.1.1.5
   1-phosphatidyl-1D-myo-inositol (1-18:1, 2-18:1) + H2O -> H+ + oleate + 1-acylglycerophosphoinositol (18:1)  (cell envelope)
   Genes: PLB3

461. PC phospholipase D (1-16:0, 2-16:1), cell envelope, EC 3.1.4.4
   H+ + phosphatidylcholine (1-16:0, 2-16:1) + H2O -> choline + phosphatidate (1-16:0, 2-16:1)  (cell envelope)
   Genes: SPO14
   Note: model.S(600,1778) curated (PR #222)

462. PC phospholipase D (1-16:1, 2-16:1), cell envelope, EC 3.1.4.4
   H+ + H2O + phosphatidylcholine (1-16:1, 2-16:1) -> choline + phosphatidate (1-16:1, 2-16:1)  (cell envelope)
   Genes: SPO14
   Note: model.S(600,1779) curated (PR #222)

463. PC phospholipase D (1-18:0, 2-16:1), cell envelope, EC 3.1.4.4
   H+ + H2O + phosphatidylcholine (1-18:0, 2-16:1) -> choline + phosphatidate (1-18:0, 2-16:1)  (cell envelope)
   Genes: SPO14
   Note: model.S(600,1780) curated (PR #222)

464. PC phospholipase D (1-18:1, 2-16:1), cell envelope, EC 3.1.4.4
   H+ + H2O + phosphatidylcholine (1-18:1, 2-16:1) -> choline + phosphatidate (1-18:1, 2-16:1)  (cell envelope)
   Genes: SPO14
   Note: model.S(600,1781) curated (PR #222)

465. PC phospholipase D (1-16:0, 2-18:1), cell envelope, EC 3.1.4.4
   H+ + H2O + phosphatidylcholine (1-16:0, 2-18:1) -> choline + phosphatidate (1-16:0, 2-18:1)  (cell envelope)
   Genes: SPO14
   Note: model.S(600,1782) curated (PR #222)

466. PC phospholipase D (1-16:1, 2-18:1), cell envelope, EC 3.1.4.4
   H+ + H2O + phosphatidylcholine (1-16:1, 2-18:1) -> choline + phosphatidate (1-16:1, 2-18:1)  (cell envelope)
   Genes: SPO14
   Note: model.S(600,1783) curated (PR #222)

467. PC phospholipase D (1-18:0, 2-18:1), cell envelope, EC 3.1.4.4
   H+ + H2O + phosphatidylcholine (1-18:0, 2-18:1) -> choline + phosphatidate (1-18:0, 2-18:1)  (cell envelope)
   Genes: SPO14
   Note: model.S(600,1784) curated (PR #222)

468. PC phospholipase D (1-18:1, 2-18:1), cell envelope, EC 3.1.4.4
   H+ + H2O + phosphatidylcholine (1-18:1, 2-18:1) -> choline + phosphatidate (1-18:1, 2-18:1)  (cell envelope)
   Genes: SPO14
   Note: model.S(600,1785) curated (PR #222)

469. CTP:phosphatidate cytidyltransferase, EC 2.7.7.41
   CTP + H+ + phosphatidate <-> diphosphate + CDP-diacylglycerol  (mitochondrion)
   Genes: TAM41
   Note: added after new annotation (PR #142) | model.S(606,3616) curated (PR #222)

470. Putative esterase YMR210W (EC 3.1.1.-)
   H2O + 1-oleoyl-sn-glycerol -> glycerol + H+ + oleate  (cytoplasm)
   Genes: MGL2
   Note: added after new annotation (PR #142)

471. glycerol-3-phosphate dehydrogenase (fad), EC 1.1.5.3
   FAD + glycerol 3-phosphate + H+ -> dihydroxyacetone phosphate + FADH2  (mitochondrion)
   Genes: GUT2
   Note: model.S(606,384) curated (PR #222)

472. glycerol-3-phosphate dehydrogenase (NAD), EC 1.1.1.8
   dihydroxyacetone phosphate + H+ + NADH -> glycerol 3-phosphate + NAD  (mitochondrion)
   Genes: GPD2